One subsystem of KBase model GCF_000208385.1, a genome-scale metabolic model of Parasphaerochaeta coccoides DSM 17374: 6 reactions and 12 genes.
The model file names no subsystems; reactions are grouped by the subsystem or pathway that their identifiers have in BiGG, VMH, KEGG or MetaCyc, so a group may be only a fragment of its pathway.

reaction | equation | compartment | EC | gene rule | PMID
oxaloacetate carboxy-lyase (pyruvate-forming) | Oxaloacetate + H+ → CO2 + Pyruvate | cytosol | 1.1.1.38, 1.1.1.40, 4.1.1.112 | SPICO_RS01580 and SPICO_RS06005 | -
ATP:pyruvate,water phosphotransferase | H2O + ATP + Pyruvate → Phosphate + AMP + Phosphoenolpyruvate + 3 H+ | cytosol | 2.7.9.2 | SPICO_RS09225 | -
ATP:pyruvate,phosphate phosphotransferase | ATP + Phosphate + Pyruvate ⇌ PPi + AMP + Phosphoenolpyruvate + 2 H+ | cytosol | 2.7.9.1 | SPICO_RS03200 | -
(S)-Lactate:ferricytochrome-c 2-oxidoreductase | 2 Cytochrome c3+ + L-Lactate ⇌ Pyruvate + 2 H+ + 2 Cytochrome c2+ | cytosol | 1.1.2.3 | SPICO_RS08380 | -
Acetyl-CoA:formate C-acetyltransferase | Acetyl-CoA + Formate ⇌ CoA + Pyruvate | cytosol | 2.3.1.54 | (SPICO_RS00470 and SPICO_RS07905 and SPICO_RS00520) or (SPICO_RS07900 and SPICO_RS00570 and SPICO_RS00515) | -
(S)-Malate:NADP+ oxidoreductase(oxaloacetate-decarboxylating) | NADP + L-Malate → NADPH + CO2 + Pyruvate | cytosol | 1.1.1.40 | SPICO_RS08565 | -

Subsystem: Pyruvate metabolism